# Cardiolipin Biosynthesis CL(20:5(5Z,8Z,11Z,14Z,17Z)/20:2(11Z,14Z)/20:5(5Z,8Z,11Z,14Z,17Z)/18:0) (SMP0247301)

Organism: Homo sapiens
Category: Metabolite Pathway / Metabolic

## Summary
Cardiolipin (CL) is an important component of the inner mitochondrial membrane where it constitutes about 20% of the total lipid composition. It is essential for the optimal function of numerous enzymes that are involved in mitochondrial energy metabolism (Wikipedia). Cardiolipin biosynthesis occurs mainly in the mitochondria, but there also exists an alternative synthesis route for CDP-diacylglycerol that takes place in the endoplasmic reticulum. This second route may supplement this pathway. All membrane-localized enzymes are coloured dark green in the image. First, dihydroxyacetone phosphate (or glycerone phosphate) from glycolysis is used by the cytosolic enzyme glycerol-3-phosphate dehydrogenase [NAD(+)] to synthesize sn-glycerol 3-phosphate. Second, the mitochondrial outer membrane enzyme glycerol-3-phosphate acyltransferase esterifies an acyl-group to the sn-1 position of sn-glycerol 3-phosphate to form 1-acyl-sn-glycerol 3-phosphate (lysophosphatidic acid or LPA). Third, the enzyme 1-acyl-sn-glycerol-3-phosphate acyltransferase converts LPA into phosphatidic acid (PA or 1,2-diacyl-sn-glycerol 3-phosphate) by esterifying an acyl-group to the sn-2 position of the glycerol backbone. PA is then transferred to the inner mitochondrial membrane to continue cardiolipin synthesis. Fourth, magnesium-dependent phosphatidate cytidylyltransferase catalyzes the conversion of PA into CDP-diacylglycerol. Fifth, CDP-diacylglycerol--glycerol-3-phosphate 3-phosphatidyltransferase synthesizes phosphatidylglycerophosphate (PGP). Sixth, phosphatidylglycerophosphatase and protein-tyrosine phosphatase dephosphorylates PGP to form phosphatidylglycerol (PG). Last, cardiolipin synthase catalyzes the synthesis of cardiolipin by transferring a phosphatidyl group from a second CDP-diacylglycerol to PG. It requires a divalent metal cation cofactor.

## Reactions among these elements
1. Dihydroxyacetone phosphate + NADH => Glycerol 3-phosphate + NAD; catalysed by Glycerol-3-phosphate dehydrogenase [NAD(+)], cytoplasmic (GPD1)
2. Eicosapentaenoyl-CoA + Glycerol 3-phosphate => Coenzyme A + LysoPA(20:5(5Z,8Z,11Z,14Z,17Z)/0:0); catalysed by Glycerol-3-phosphate acyltransferase (GPAM)

## Proteins
Glycerol-3-phosphate dehydrogenase [NAD(+)], cytoplasmic (GPD1, P21695); 1-Acyl-sn-glycerol-3-phosphate acyltransferase epsilon (AGPAT5, Q9NUQ2); Phosphatidate cytidylyltransferase 2 (CDS2, O95674); CDP-diacylglycerol--glycerol-3-phosphate 3-phosphatidyltransferase, mitochondrial (PGS1, Q32NB8); Phosphatidylglycerophosphatase and protein-tyrosine phosphatase 1 (PTPMT1, Q8WUK0); Cardiolipin synthase (CRLS1, Q9UJA2); Glycerol-3-phosphate acyltransferase

## Genes in the diagram
GPAM

## Metabolites
Coenzyme A; Cytidine monophosphate; Cytidine triphosphate; Dihydroxyacetone phosphate; Eicosadienoyl-CoA; Eicosapentaenoyl-CoA; Glycerol 3-phosphate; Hydrogen Ion; LysoPA(20:5(5Z,8Z,11Z,14Z,17Z)/0:0); NAD; NADH; PA(20:5(5Z,8Z,11Z,14Z,17Z)/20:2(11Z,14Z)); PG(16:0/16:0); Phosphate; Pyrophosphate; Water

## References
PMID 16678169, PMID 21173190, PMID 22409430, PMID 18238778, PMID 16460752, PMID 24549054, PMID 7772607, PMID 14702039, PMID 17974005